AGORA2 Escherichia coli STEC H 1 8: Reactions with no subsystem
Organism: Escherichia coli STEC H 1 8
36 reactions and 11 genes.

- ADP [cytosol] + 4 H+ [periplasm] + phosphate [cytosol] => ATP [cytosol] + H2O [cytosol] + 3 H+ [cytosol]. ATP synthase (four protons for one ATP), periplasmatic, no gene assigned.
- 2 H+ [cytosol] + 0.5 O2 [cytosol] + Ubiquinol-8 [cytosol] => H2O [cytosol] + 2 H+ [periplasm] + Ubiquinone-8 [cytosol]. cytochrome oxidase bd (ubiquinol-8: 2 protons), periplasmatic, no gene assigned.
- Formate [cytosol] + 3 H+ [cytosol] + Ubiquinone-8 [cytosol] => CO2 [cytosol] + 2 H+ [periplasm] + Ubiquinol-8 [cytosol]. formate dehydrogenase (quinone-8: 2 protons), periplasmatic, no gene assigned.
- Reduced FMN + Isethionic acid + O2 => FMN + glycolaldehyde + H2O + H+ + Sulfite in the cytosol. FMNH2-dependent monooxygenase (EC 1.14.14.5), encoded by ECSTECH18_RS23960.
- Reduced FMN + methanesulfonate + O2 => formaldehyde + FMN + H2O + H+ + Sulfite in the cytosol. FMNH2-dependent monooxygenase (methanesulfonate) (EC 1.14.14.34, 1.14.14.5, 1.14.14.), encoded by ECSTECH18_RS23960.
- ethanesulfonate + Reduced FMN + O2 => Acetaldehyde + FMN + H2O + H+ + Sulfite in the cytosol. FMNH2-dependent monooxygenase (ethanesulfonate), encoded by ECSTECH18_RS23960.
- butanesulfonate + Reduced FMN + O2 => Butanal + FMN + H2O + H+ + Sulfite in the cytosol. FMNH2-dependent monooxygenase (butanesulfonate) (EC 1.14.14.5), encoded by ECSTECH18_RS23960.
- Reduced FMN + hexanesulfonate + O2 => FMN + H2O + H+ + hexanal + Sulfite in the cytosol. FMN-dependent monooxygenase (hexanesulfonate), encoded by ECSTECH18_RS23960.
- Reduced FMN + O2 + sulfoacetate => FMN + glyoxylate + H2O + H+ + Sulfite in the cytosol. FMNH2-dependent monooxygenase (sulfoacetate), encoded by ECSTECH18_RS23960.
- Reduced ferredoxin + NADP+ => Oxidized ferredoxin + H+ + NADPH in the cytosol. frdo (EC 1.18.1.2), encoded by ECSTECH18_RS21935.
- Reduced ferredoxin => Oxidized ferredoxin + Hydrogen in the cytosol. hydrogen:ferredoxin oxidoreductase (EC 1.12.7.2), no gene assigned.
- Hydrogen [cytosol] + 2 H+ [cytosol] + Ubiquinone-8 [cytosol] => 2 H+ [periplasm] + Ubiquinol-8 [cytosol]. hydrogenase (ubiquinone-8: 2 protons), periplasmatic, no gene assigned.
- Hydrogen [cytosol] + 2 H+ [cytosol] + Menaquinone 8 [cytosol] => 2 H+ [periplasm] + Menaquinol 8 [cytosol]. Hydrogenase (menaquinone8: 2 protons), periplasmatic, no gene assigned.
- 4 H+ [cytosol] + Menaquinol 8 [cytosol] + 0.5 O2 [cytosol] => H2O [cytosol] + 4 H+ [periplasm] + Menaquinone 8 [cytosol]. Cytochrome oxidase, proton pump (Menaquinol), periplasmatic, no gene assigned.
- H+ + Menaquinone 8 + NADH => Menaquinol 8 + NAD+ in the cytosol. NADH dehydrogenase (menaquinone-8 & 0 protons) (EC 1.6.5.3), encoded by ECSTECH18_RS02365.
- 2 H+ [cytosol] + Menaquinol 8 [cytosol] + 0.5 O2 [cytosol] => H2O [cytosol] + 2 H+ [periplasm] + Menaquinone 8 [cytosol]. cytochrome oxidase bd (menaquinol-8: 2 protons), periplasmatic, no gene assigned.
- 0.0079397 10-Formyltetrahydrofolate + 0.0079397 2-Demethylmenaquinone 8 + 0.0079397 5-Methyltetrahydrofolate + 0.0079397 acyl carrier protein + 0.0018061 Peptidoglycan polymer (n subunits) + 0.0079397 Adenosylcobalamin + 0.26756 L-alanine + 0.0079397 S-Adenosyl-L-methionine + 0.1934 L-arginine + 0.14833 L-asparagine + 0.14833 L-aspartate + 41.2914 ATP + 0.0079397 calcium(2+) + 0.0079397 Chloride + 0.0085871 cardiolipin (tetraoctadecanoyl, n-C18:0) + 0.0085871 cardiolipin (14-methyl-hexadecanoyl, anteiso-C17) + 0.0085871 cardiolipin (15-methyl-hexadecanoyl, iso-C17) + 0.0079397 CoA + 0.0079397 Co2+ + 0.025039 core oligosaccharide lipid A + 0.026124 CTP + 0.0079397 Cu2+ + 0.056954 L-cysteine + 0.013302 dATP + 0.013571 dCTP + 0.013571 dGTP + DNA replication + 0.02504 dTDP-L-rhamnose + 0.013302 dTTP + 0.0079397 FAD + 0.0079397 Fe2+ + 0.0079397 Fe3+ + 0.261 L-glutamine + 0.261 L-glutamate + 0.40933 Glycine + 0.0079397 Reduced glutathione + 0.042403 GTP + 41.257 H+ + 0.081948 L-histidine + 0.27043 L-isoleucine + 0.0079397 potassium + 0.02504 KDO(2)-lipid IV(A) with laurate + 0.34746 L-leucine + 0.3237 L-lysine + 0.1135 L-methionine + 0.0079397 magnesium + 0.0079397 Mn2+ + 0.0079397 Menaquinone 8 + 0.0079397 NAD+ + 0.0079397 NADP+ + 0.0085871 phosphatidylethanolamine (dioctadecanoyl, n-C18:0) + 0.0085871 Phosphatidylethanolamine (14-methyl-hexadecanoyl, anteiso-C17) + 0.0085871 Phosphatidylethanolamine (15-methyl-hexadecanoyl, iso-C17) + 0.0085871 Phosphatidylglycerol (dioctadecanoyl, n-C18:0) + 0.0085871 Phosphatidylglycerol (14-methyl-hexadecanoyl, anteiso-C17) + 0.0085871 Phosphatidylglycerol (15-methyl-hexadecanoyl, iso-C17) + 0.17619 L-phenylalanine + 0.0079397 Protoheme + 0.16103 L-proline + Protein biosynthesis + 0.0079397 Putrescine + 0.0079397 Pyridoxal 5-phosphate + 0.0079397 Ubiquinone-8 + 0.0079397 Riboflavin + RNA transcription + 0.21675 L-serine + 0.0079397 Siroheme + 0.0079397 sulfate + 0.0079397 Spermidine + 0.0079397 5,6,7,8-Tetrahydrofolate + 0.0079397 Thiamine diphosphate + 0.18684 L-threonine + 0.054496 L-tryptophan + 0.11104 L-tyrosine + 0.0018061 Undecaprenyl diphosphate + 0.028225 UTP + 0.30772 L-valine + 0.0079397 Zinc => 0.0072242 Peptidoglycan polymer (n-1 subunits) + 41.257 ADP + 0.0079397 apoprotein + Produced biomass + 0.0079397 Cobinamide + 0.0079397 5,6-Dimethylbenzimidazole + 45.354 H2O + 41.2491 phosphate + 0.18489 Diphosphate in the cytosol. bio1, no gene assigned.
- Dimethyl sulfoxide + Menaquinol 8 => Dimethyl sulfide + H2O + Menaquinone 8 in the cytosol. Dimethyl sulfoxide reductase (Menaquinol 8) (EC 1.8.5.3), encoded by ECSTECH18_RS19870 and ECSTECH18_RS19875 and ECSTECH18_RS19865.
- Dimethyl sulfoxide [periplasm] + Menaquinol 8 [cytosol] => Dimethyl sulfide [periplasm] + H2O [periplasm] + Menaquinone 8 [cytosol]. Dimethyl sulfoxide reductase (Menaquinol), periplasmatic, no gene assigned.
- 2 H+ [periplasm] + 3 Menaquinol 8 [cytosol] + Nitrite [periplasm] => 2 H2O [periplasm] + 3 Menaquinone 8 [cytosol] + Ammonium [periplasm]. Ammonia-forming cytochrome c nitrite reductase, periplasmic (Menaquinol), periplasmatic, no gene assigned.
- 2 H+ [cytosol] + Menaquinol 8 [cytosol] + Nitrate [cytosol] => H2O [cytosol] + 2 H+ [periplasm] + Menaquinone 8 [cytosol] + Nitrite [cytosol]. Nitrate reductase (Menaquinol-8), periplasmatic, no gene assigned.
- 6 Ferricytochrome c + 2 H2O + Ammonium <=> 6 Ferrocytochrome C + 8 H+ + Nitrite in the cytosol. Cytochrome c nitrite reductase (EC 1.7.2.2), encoded by ECSTECH18_RS15365.
- Menaquinol 8 [cytosol] + Nitrate [periplasm] => H2O [periplasm] + Menaquinone 8 [cytosol] + Nitrite [periplasm]. Respiratory nitrate reductase, periplasmic (Menaquinol), periplasmatic, no gene assigned.
- 2 H+ [periplasm] + Nitrite [periplasm] + 3 Ubiquinol-8 [cytosol] => 2 H2O [periplasm] + Ammonium [periplasm] + 3 Ubiquinone-8 [cytosol]. Ammonia-forming cytochrome c nitrite reductase, periplasmic (Ubiquinol), periplasmatic, no gene assigned.
- H+ + Menaquinol 8 + Trimethylamine N-oxide => H2O + Menaquinone 8 + trimethylamine in the cytosol. Trimethylamine N-oxide reductase (menaquinol 8) (EC 1.6.6.9), encoded by ECSTECH18_RS19870 and ECSTECH18_RS19875 and ECSTECH18_RS19865.
- H+ [periplasm] + Menaquinol 8 [cytosol] + Trimethylamine N-oxide [periplasm] => H2O [periplasm] + Menaquinone 8 [cytosol] + trimethylamine [periplasm]. Trimethylamine N-oxide reductase menaquinol 8 (extracellular) irreversible, periplasmatic, no gene assigned.
- 2-Demethylmenaquinol 8 [cytosol] + H+ [periplasm] + Trimethylamine N-oxide [periplasm] <=> 2-Demethylmenaquinone 8 [cytosol] + H2O [periplasm] + trimethylamine [periplasm]. Trimethylamine N-oxide reductase demethylmenaquinol 8 (extracellular), periplasmatic, no gene assigned.
- 2-Demethylmenaquinone 8 + Hydrogen => 2-Demethylmenaquinol 8 in the cytosol. Hydrogenase (Demethylmenaquinone-8: 2 protons) (EC 1.12.99.6), encoded by (ECSTECH18_RS18720 or ECSTECH18_RS14295) and (ECSTECH18_RS14280 or ECSTECH18_RS18715).
- 2-Demethylmenaquinol 8 + Dimethyl sulfoxide => 2-Demethylmenaquinone 8 + Dimethyl sulfide + H2O in the cytosol. Dimethyl sulfoxide reductase (Demethylmenaquinol 8) (EC 1.8.5.3), encoded by ECSTECH18_RS19875 and ECSTECH18_RS19865 and ECSTECH18_RS19870.
- 2-Demethylmenaquinone 8 + H+ + NADH => 2-Demethylmenaquinol 8 + NAD+ in the cytosol. NADH dehydrogenase (demethylmenaquinone-8 & 0 protons) (EC 1.6.5.3), encoded by ECSTECH18_RS02365.
- 2-Demethylmenaquinol 8 [cytosol] + Dimethyl sulfoxide [periplasm] => 2-Demethylmenaquinone 8 [cytosol] + Dimethyl sulfide [periplasm] + H2O [periplasm]. Dimethyl sulfoxide reductase (2-demethylmenaquinone), periplasmatic, no gene assigned.
- 2-Demethylmenaquinol 8 + H+ + Trimethylamine N-oxide => 2-Demethylmenaquinone 8 + H2O + trimethylamine in the cytosol. Trimethylamine N-oxide reductase (demethylmenaquinol 8) (EC 1.6.6.9), encoded by ECSTECH18_RS19875 and ECSTECH18_RS19865 and ECSTECH18_RS19870.
- H+ + NADH + Ubiquinone-8 => NAD+ + Ubiquinol-8 in the cytosol. NADH dehydrogenase (ubiquinone-8 ) (EC 1.6.5.3), encoded by ECSTECH18_RS02365.
- 4.5 H+ [cytosol] + NADH [cytosol] + Ubiquinone-8 [cytosol] => 3.5 H+ [periplasm] + NAD+ [cytosol] + Ubiquinol-8 [cytosol]. NADH dehydrogenase (ubiquinone-8 & 3.5 protons), periplasmatic, no gene assigned.
- 2 H+ [cytosol] + Nitrate [cytosol] + Ubiquinol-8 [cytosol] => H2O [cytosol] + 2 H+ [periplasm] + Nitrite [cytosol] + Ubiquinone-8 [cytosol]. Nitrate reductase (Ubiquinol-8), periplasmatic, no gene assigned.
- Nitrate [periplasm] + Ubiquinol-8 [cytosol] => H2O [periplasm] + Nitrite [periplasm] + Ubiquinone-8 [cytosol]. Respiratory nitrate reductase, periplasmic (Ubiquinol), periplasmatic, no gene assigned.